pyruvate fermentation to ethanol I in an organism or community that the file does not name
Subsystem of TRUNC_100 (petemeng/metagenomics-best-practices), a genome-scale metabolic model of an organism or community that the file does not name. It holds 18 reactions and 2 genes.

- NAD + Ethanol ⇌ H+ + NADH + Acetaldehyde in the cytosol. Ethanol:NAD+ oxidoreductase (EC 1.1.1.1), encoded by TRUNC_100__k141_11329_27 or TRUNC_100__k141_2431_24. KEGG R00754; MetaNetX MNXR95725.
- NAD + Glycerol ⇌ H+ + NADH + D-Glyceraldehyde in the cytosol. Glycerol:NAD+ oxidoreductase (EC 1.1.1.1), encoded by TRUNC_100__k141_11329_27 or TRUNC_100__k141_2431_24. KEGG R01036; MetaNetX MNXR95709.
- NAD + Retinol ⇌ H+ + NADH + Retinal in the cytosol. Retinol:NAD+ oxidoreductase (EC 1.1.1.1), encoded by TRUNC_100__k141_11329_27 or TRUNC_100__k141_2431_24. KEGG R02124; MetaNetX MNXR103439.
- NADH + Mevaldate → NAD + Mevalonic acid in the cytosol. (R)-Mevalonate:NAD+ oxidoreductase (EC 1.1.1.1), encoded by TRUNC_100__k141_11329_27 or TRUNC_100__k141_2431_24. KEGG R02246; MetaNetX MNXR107403.
- H+ + NADH + Propanal ⇌ NAD + Optal in the cytosol. Propane-1,3-diol:NAD+ 1-oxidoreductase (EC 1.1.1.1), encoded by TRUNC_100__k141_11329_27 or TRUNC_100__k141_2431_24. KEGG R02377; MetaNetX MNXR95727.
- NAD + 2-phenylethanol ⇌ H+ + NADH + alpha-Tolualdehyde in the cytosol. Phenylethylalcohol:NAD+ oxidoreductase (EC 1.1.1.1), encoded by TRUNC_100__k141_11329_27 or TRUNC_100__k141_2431_24. KEGG R02611; MetaNetX MNXR95722.
- NAD + Tyrosol ⇌ H+ + NADH + 4-Hydroxyphenylacetaldehyde in the cytosol. 4-Hydroxyphenylethanol:NAD+ oxidoreductase (EC 1.1.1.1), encoded by TRUNC_100__k141_11329_27 or TRUNC_100__k141_2431_24. KEGG R04304; MetaNetX MNXR108795.
- NAD + 5beta-Cholestane-3alpha,7alpha,26-triol ⇌ H+ + NADH + 3alpha,7alpha-Dihydroxy-5beta-cholestan-26-al in the cytosol. rxn03282 (EC 1.1.1.1), encoded by TRUNC_100__k141_11329_27 or TRUNC_100__k141_2431_24. KEGG R04805; MetaNetX MNXR109129.
- NAD + 3,4-Dihydroxyphenylethyleneglycol ⇌ H+ + NADH + 3,4-Dihydroxymandelaldehyde in the cytosol. 3,4-Dihydroxyphenylethyleneglycol:NAD+ oxidoreductase (EC 1.1.1.1), encoded by TRUNC_100__k141_11329_27 or TRUNC_100__k141_2431_24. KEGG R04880; MetaNetX MNXR94833.
- NAD + Isoamyl alcohol ⇌ H+ + NADH + 3-Methylbutanal in the cytosol. 3-Methylbutanol:NAD(P) oxidoreductase (EC 1.1.1.1), encoded by TRUNC_100__k141_11329_27 or TRUNC_100__k141_2431_24. MetaNetX MNXR95720.
- NAD + 1-Naphthalenemethanol ⇌ H+ + NADH + 1-Naphthaldehyde in the cytosol. 1-hydroxymethylnaphthalene:NAD+ oxidoreductase (EC 1.1.1.1), encoded by TRUNC_100__k141_11329_27 or TRUNC_100__k141_2431_24. KEGG R06917; MetaNetX MNXR110642.
- NAD + (2-Naphthyl)methanol ⇌ H+ + NADH + 2-Naphthaldehyde in the cytosol. (2-naphthyl)methanol:NAD+ oxidoreductase (EC 1.1.1.1), encoded by TRUNC_100__k141_11329_27 or TRUNC_100__k141_2431_24. KEGG R06927; MetaNetX MNXR110652.
- H+ + NADH + Chloral hydrate → H2O + NAD + Trichloroethanol in the cytosol. Trichloroethanol:NAD+ oxidoreductase (EC 1.1.1.1), encoded by TRUNC_100__k141_11329_27 or TRUNC_100__k141_2431_24. KEGG R07105; MetaNetX MNXR110813.
- H+ + NADH + Aldophosphamide ⇌ NAD + Alcophosphamide in the cytosol. alcophosphamide:NAD+ oxidoreductase (EC 1.1.1.1), encoded by TRUNC_100__k141_11329_27 or TRUNC_100__k141_2431_24. KEGG R08281; MetaNetX MNXR111836.
- NAD + 2-Phenyl-1,3-propanediol monocarbamate ⇌ H+ + NADH + 3-Carbamoyl-2-phenylpropionaldehyde in the cytosol. 2-phenyl-1,3-propanediol monocarbamate:NAD+ oxidoreductase (EC 1.1.1.1), encoded by TRUNC_100__k141_11329_27 or TRUNC_100__k141_2431_24. KEGG R08306; MetaNetX MNXR111858.
- NAD + 4-Hydroxy-5-phenyltetrahydro-1,3-oxazin-2-one ⇌ H+ + NADH + 5-Phenyl-1,3-oxazinane-2,4-dione in the cytosol. 4-hydroxy-5-phenyltetrahydro-1,3-oxazin-2-one:NAD+ oxidoreductase (EC 1.1.1.1), encoded by TRUNC_100__k141_11329_27 or TRUNC_100__k141_2431_24. KEGG R08310; MetaNetX MNXR111862.
- NAD + trans-3-Chloro-2-propene-1-ol ⇌ H+ + NADH + 3-Chloroallyl aldehyde in the cytosol. trans-3-Chloro-2-propene-1-ol:NAD+ oxidoreductase (EC 1.1.1.1), encoded by TRUNC_100__k141_11329_27 or TRUNC_100__k141_2431_24. KEGG R05233; MetaNetX MNXR109409.
- NAD + cis-3-Chloro-2-propene-1-ol ⇌ H+ + NADH + cis-3-Chloroallyl aldehyde in the cytosol. cis-3-Chloro-2-propene-1-ol:NAD+ oxidoreductase (EC 1.1.1.1), encoded by TRUNC_100__k141_11329_27 or TRUNC_100__k141_2431_24. KEGG R05234; MetaNetX MNXR109410.